SRR9274971.asm1 (Gibbons-Lab/2021_microbiome_course_data): One carbon pool by folate
Organism: an organism or community that the file does not name
3 reactions and 5 genes.
The model file names no subsystems; reactions are grouped by the subsystem or pathway that their identifiers have in BiGG, VMH, KEGG or MetaCyc, so a group may be only a fragment of its pathway.

reaction | equation | compartment | EC | gene rule | PMID
DHFR2i: Dihydrofolate reductase (NAD+) | 7,8-Dihydrofolate + H+ + NADH => NAD+ + 5,6,7,8-Tetrahydrofolate | cytosol | 1.5.1.3 | k141_1068_252 or k141_704_2 | -
GCCb: Glycine cleavage complex | S Aminomethyldihydrolipoylprotein CH6NS2X + 5,6,7,8-Tetrahydrofolate => Dihydrolipolprotein H2S2X + 5,10-Methylenetetrahydrofolate + Ammonium | cytosol | 2.1.2.10 | k141_410_4 or (k141_410_3 and k141_410_4) | -
FGFT_1 | N1-(5-Phospho-D-ribosyl)glycinamide + H2O + 5,10-Methenyltetrahydrofolate => N2-Formyl-N1-(5-phospho-D-ribosyl)glycinamide + 2 H+ + 5,6,7,8-Tetrahydrofolate | cytosol | - | k141_265_2 | -

Genes: k141_1068_252, k141_704_2, k141_265_2, k141_410_4, k141_410_3